A KEGG organism pathway
Organism: Chlamydia trachomatis B/TZ1A828/OT (Prokaryotes > Bacteria > Chlamydiota > Chlamydia) (part 1 of 3)
Projected from a reference pathway through KEGG orthologs, so not all of it need apply to this organism.

Reaction sequence 1
(1) Acetyl-[acyl-carrier protein] + Malonyl-[acyl-carrier protein] <=> Acetoacetyl-[acp]. Acetyl-[acyl-carrier protein] + Malonyl-[acyl-carrier protein] <=> Acetoacetyl-[acp] + CO2 + Acyl-carrier protein (R04355, EC 2.3.1.179). Catalysed by 3-oxoacyl-[acyl-carrier-protein] synthase II: fabF (CTB_7751).
(2) Acetoacetyl-[acp] <=> (3R)-3-Hydroxybutanoyl-[acyl-carrier protein]. (3R)-3-Hydroxybutanoyl-[acyl-carrier protein] + NADP+ <=> Acetoacetyl-[acp] + NADPH + H+ (R04533, EC 1.1.1.100). Catalysed by 3-oxoacyl-[acyl-carrier protein] reductase: fabG (CTB_2321).
(3) (3R)-3-Hydroxybutanoyl-[acyl-carrier protein] <=> But-2-enoyl-[acyl-carrier protein]. (3R)-3-Hydroxybutanoyl-[acyl-carrier protein] <=> But-2-enoyl-[acyl-carrier protein] + H2O (R04428, EC 4.2.1.59). Catalysed by 3-hydroxyacyl-[acyl-carrier-protein] dehydratase: fabZ (CTB_5351).
(4) But-2-enoyl-[acyl-carrier protein] <=> Butyryl-[acp]. Butyryl-[acp] + NAD+ <=> But-2-enoyl-[acyl-carrier protein] + NADH + H+ (R04429, EC 1.3.1.9). Catalysed by enoyl-[acyl-carrier protein] reductase I: fabI (CTB_1031). Alternatively: Butyryl-[acp] + NADP+ <=> But-2-enoyl-[acyl-carrier protein] + NADPH + H+ (R04430, EC 1.3.1.10). Catalysed by enoyl-[acyl-carrier protein] reductase I: fabI.
(5) Butyryl-[acp] + Malonyl-[acyl-carrier protein] <=> 3-Oxohexanoyl-[acp]. Butyryl-[acp] + Malonyl-[acyl-carrier protein] <=> 3-Oxohexanoyl-[acp] + CO2 + Acyl-carrier protein (R04952, EC 2.3.1.179). Catalysed by 3-oxoacyl-[acyl-carrier-protein] synthase II: fabF.
(6) 3-Oxohexanoyl-[acp] <=> (3R)-3-Hydroxyhexanoyl-[acyl-carrier protein]. (3R)-3-Hydroxyhexanoyl-[acyl-carrier protein] + NADP+ <=> 3-Oxohexanoyl-[acp] + NADPH + H+ (R04953, EC 1.1.1.100). Catalysed by 3-oxoacyl-[acyl-carrier protein] reductase: fabG.
(7) (3R)-3-Hydroxyhexanoyl-[acyl-carrier protein] <=> trans-Hex-2-enoyl-[acp]. (3R)-3-Hydroxyhexanoyl-[acyl-carrier protein] <=> trans-Hex-2-enoyl-[acp] + H2O (R04954, EC 4.2.1.59). Catalysed by 3-hydroxyacyl-[acyl-carrier-protein] dehydratase: fabZ.
(8) trans-Hex-2-enoyl-[acp] <=> Hexanoyl-[acp]. Hexanoyl-[acp] + NAD+ <=> trans-Hex-2-enoyl-[acp] + NADH + H+ (R04955, EC 1.3.1.9). Catalysed by enoyl-[acyl-carrier protein] reductase I: fabI. Alternatively: Hexanoyl-[acp] + NADP+ <=> trans-Hex-2-enoyl-[acp] + NADPH + H+ (R04956, EC 1.3.1.10). Catalysed by enoyl-[acyl-carrier protein] reductase I: fabI.
(9) Hexanoyl-[acp] + Malonyl-[acyl-carrier protein] <=> 3-Oxooctanoyl-[acp]. Hexanoyl-[acp] + Malonyl-[acyl-carrier protein] <=> 3-Oxooctanoyl-[acp] + CO2 + Acyl-carrier protein (R04957, EC 2.3.1.179). Catalysed by 3-oxoacyl-[acyl-carrier-protein] synthase II: fabF.
(10) 3-Oxooctanoyl-[acp] <=> (3R)-3-Hydroxyoctanoyl-[acyl-carrier protein]. (3R)-3-Hydroxyoctanoyl-[acyl-carrier protein] + NADP+ <=> 3-Oxooctanoyl-[acp] + NADPH + H+ (R04536, EC 1.1.1.100). Catalysed by 3-oxoacyl-[acyl-carrier protein] reductase: fabG.
(11) (3R)-3-Hydroxyoctanoyl-[acyl-carrier protein] <=> trans-Oct-2-enoyl-[acp]. (3R)-3-Hydroxyoctanoyl-[acyl-carrier protein] <=> trans-Oct-2-enoyl-[acp] + H2O (R04537, EC 4.2.1.59). Catalysed by 3-hydroxyacyl-[acyl-carrier-protein] dehydratase: fabZ.
(12) trans-Oct-2-enoyl-[acp] <=> Octanoyl-[acp]. Octanoyl-[acp] + NAD+ <=> trans-Oct-2-enoyl-[acp] + NADH + H+ (R04958, EC 1.3.1.9). Catalysed by enoyl-[acyl-carrier protein] reductase I: fabI. Alternatively: Octanoyl-[acp] + NADP+ <=> trans-Oct-2-enoyl-[acp] + NADPH + H+ (R04959, EC 1.3.1.10). Catalysed by enoyl-[acyl-carrier protein] reductase I: fabI.
(13) Octanoyl-[acp] + Malonyl-[acyl-carrier protein] <=> 3-Oxodecanoyl-[acp]. Octanoyl-[acp] + Malonyl-[acyl-carrier protein] <=> 3-Oxodecanoyl-[acp] + CO2 + Acyl-carrier protein (R04960, EC 2.3.1.179). Catalysed by 3-oxoacyl-[acyl-carrier-protein] synthase II: fabF.
(14) 3-Oxodecanoyl-[acp] <=> (3R)-3-Hydroxydecanoyl-[acyl-carrier protein]. (3R)-3-Hydroxydecanoyl-[acyl-carrier protein] + NADP+ <=> 3-Oxodecanoyl-[acp] + NADPH (R04534, EC 1.1.1.100). Catalysed by 3-oxoacyl-[acyl-carrier protein] reductase: fabG.
(15) (3R)-3-Hydroxydecanoyl-[acyl-carrier protein] <=> trans-Dec-2-enoyl-[acp]. (3R)-3-Hydroxydecanoyl-[acyl-carrier protein] <=> trans-Dec-2-enoyl-[acp] + H2O (R04535, EC 4.2.1.59). Catalysed by 3-hydroxyacyl-[acyl-carrier-protein] dehydratase: fabZ.
(16) trans-Dec-2-enoyl-[acp] <=> Decanoyl-[acp]. Decanoyl-[acp] + NAD+ <=> trans-Dec-2-enoyl-[acp] + NADH + H+ (R04961, EC 1.3.1.9). Catalysed by enoyl-[acyl-carrier protein] reductase I: fabI. Alternatively: Decanoyl-[acp] + NADP+ <=> trans-Dec-2-enoyl-[acp] + NADPH + H+ (R04962, EC 1.3.1.10). Catalysed by enoyl-[acyl-carrier protein] reductase I: fabI.
(17) Decanoyl-[acp] + Malonyl-[acyl-carrier protein] <=> 3-Oxododecanoyl-[acp]. Decanoyl-[acp] + Malonyl-[acyl-carrier protein] <=> 3-Oxododecanoyl-[acp] + CO2 + Acyl-carrier protein (R04963, EC 2.3.1.179). Catalysed by 3-oxoacyl-[acyl-carrier-protein] synthase II: fabF.
(18) 3-Oxododecanoyl-[acp] <=> (3R)-3-Hydroxydodecanoyl-[acyl-carrier protein]. (3R)-3-Hydroxydodecanoyl-[acyl-carrier protein] + NADP+ <=> 3-Oxododecanoyl-[acp] + NADPH + H+ (R04964, EC 1.1.1.100). Catalysed by 3-oxoacyl-[acyl-carrier protein] reductase: fabG.
(19) (3R)-3-Hydroxydodecanoyl-[acyl-carrier protein] <=> trans-Dodec-2-enoyl-[acp]. (3R)-3-Hydroxydodecanoyl-[acyl-carrier protein] <=> trans-Dodec-2-enoyl-[acp] + H2O (R04965, EC 4.2.1.59). Catalysed by 3-hydroxyacyl-[acyl-carrier-protein] dehydratase: fabZ.
(20) trans-Dodec-2-enoyl-[acp] <=> Dodecanoyl-[acyl-carrier protein]. Dodecanoyl-[acyl-carrier protein] + NAD+ <=> trans-Dodec-2-enoyl-[acp] + NADH + H+ (R04724, EC 1.3.1.9). Catalysed by enoyl-[acyl-carrier protein] reductase I: fabI. Alternatively: Dodecanoyl-[acyl-carrier protein] + NADP+ <=> trans-Dodec-2-enoyl-[acp] + NADPH + H+ (R04725, EC 1.3.1.10). Catalysed by enoyl-[acyl-carrier protein] reductase I: fabI.
(21) Dodecanoyl-[acyl-carrier protein] + Malonyl-[acyl-carrier protein] <=> 3-Oxotetradecanoyl-[acp]. Dodecanoyl-[acyl-carrier protein] + Malonyl-[acyl-carrier protein] <=> 3-Oxotetradecanoyl-[acp] + CO2 + Acyl-carrier protein (R04726, EC 2.3.1.179). Catalysed by 3-oxoacyl-[acyl-carrier-protein] synthase II: fabF.
(22) 3-Oxotetradecanoyl-[acp] <=> (3R)-3-Hydroxytetradecanoyl-[acyl-carrier protein]. (3R)-3-Hydroxytetradecanoyl-[acyl-carrier protein] + NADP+ <=> 3-Oxotetradecanoyl-[acp] + NADPH + H+ (R04566, EC 1.1.1.100). Catalysed by 3-oxoacyl-[acyl-carrier protein] reductase: fabG.
(23) (3R)-3-Hydroxytetradecanoyl-[acyl-carrier protein] <=> trans-Tetradec-2-enoyl-[acp]. (3R)-3-Hydroxytetradecanoyl-[acyl-carrier protein] <=> trans-Tetradec-2-enoyl-[acp] + H2O (R04568, EC 4.2.1.59). Catalysed by 3-hydroxyacyl-[acyl-carrier-protein] dehydratase: fabZ.
(24) trans-Tetradec-2-enoyl-[acp] <=> Tetradecanoyl-[acp]. Tetradecanoyl-[acp] + NAD+ <=> trans-Tetradec-2-enoyl-[acp] + NADH + H+ (R04966, EC 1.3.1.9). Catalysed by enoyl-[acyl-carrier protein] reductase I: fabI. Alternatively: Tetradecanoyl-[acp] + NADP+ <=> trans-Tetradec-2-enoyl-[acp] + NADPH + H+ (R04967, EC 1.3.1.10). Catalysed by enoyl-[acyl-carrier protein] reductase I: fabI.
(25) Tetradecanoyl-[acp] + Malonyl-[acyl-carrier protein] <=> 3-Oxohexadecanoyl-[acp]. Tetradecanoyl-[acp] + Malonyl-[acyl-carrier protein] <=> 3-Oxohexadecanoyl-[acp] + CO2 + Acyl-carrier protein (R04968, EC 2.3.1.179). Catalysed by 3-oxoacyl-[acyl-carrier-protein] synthase II: fabF.
(26) 3-Oxohexadecanoyl-[acp] <=> (3R)-3-Hydroxypalmitoyl-[acyl-carrier protein]. (3R)-3-Hydroxypalmitoyl-[acyl-carrier protein] + NADP+ <=> 3-Oxohexadecanoyl-[acp] + NADPH + H+ (R04543, EC 1.1.1.100). Catalysed by 3-oxoacyl-[acyl-carrier protein] reductase: fabG.
(27) (3R)-3-Hydroxypalmitoyl-[acyl-carrier protein] <=> trans-Hexadec-2-enoyl-[acp]. (3R)-3-Hydroxypalmitoyl-[acyl-carrier protein] <=> trans-Hexadec-2-enoyl-[acp] + H2O (R04544, EC 4.2.1.59). Catalysed by 3-hydroxyacyl-[acyl-carrier-protein] dehydratase: fabZ.
(28) trans-Hexadec-2-enoyl-[acp] <=> Hexadecanoyl-[acp]. Hexadecanoyl-[acp] + NAD+ <=> trans-Hexadec-2-enoyl-[acp] + NADH + H+ (R04969, EC 1.3.1.9). Catalysed by enoyl-[acyl-carrier protein] reductase I: fabI. Alternatively: Hexadecanoyl-[acp] + NADP+ <=> trans-Hexadec-2-enoyl-[acp] + NADPH + H+ (R04970, EC 1.3.1.10). Catalysed by enoyl-[acyl-carrier protein] reductase I: fabI.

Reaction sequence 2
(1) beta-D-Glucose 6-phosphate <=> D-Glucono-1,5-lactone 6-phosphate. beta-D-Glucose 6-phosphate + NADP+ <=> D-Glucono-1,5-lactone 6-phosphate + NADPH + H+ (R02736, EC 1.1.1.363, 1.1.1.49). Catalysed by glucose-6-phosphate 1-dehydrogenase: zwf (CTB_1791). Alternatively: beta-D-Glucose 6-phosphate + NAD+ <=> D-Glucono-1,5-lactone 6-phosphate + NADH + H+ (R10907, EC 1.1.1.363). Catalysed by glucose-6-phosphate 1-dehydrogenase: zwf.
(2) D-Glucono-1,5-lactone 6-phosphate <=> 6-Phospho-D-gluconate. D-Glucono-1,5-lactone 6-phosphate + H2O <=> 6-Phospho-D-gluconate (R02035, EC 3.1.1.31). Catalysed by 6-phosphogluconolactonase: devB (CTB_1801).
(3) 6-Phospho-D-gluconate <=> D-Ribulose 5-phosphate. 6-Phospho-D-gluconate + NADP+ <=> D-Ribulose 5-phosphate + CO2 + NADPH + H+ (R01528, EC 1.1.1.44). Catalysed by 6-phosphogluconate dehydrogenase: gnd (CTB_0621). Alternatively: 6-Phospho-D-gluconate + NAD+ <=> D-Ribulose 5-phosphate + CO2 + NADH + H+ (R10221, EC 1.1.1.343). Catalysed by 6-phosphogluconate dehydrogenase: gnd.
(4) D-Ribulose 5-phosphate <=> D-Xylulose 5-phosphate (R01529, EC 5.1.3.1). Catalysed by ribulose-phosphate 3-epimerase: araD (CTB_1201).
(5) From the product of step 3: D-Ribulose 5-phosphate <=> D-Ribose 5-phosphate. D-Ribose 5-phosphate <=> D-Ribulose 5-phosphate (R01056, EC 5.3.1.6). Catalysed by ribose 5-phosphate isomerase A: rpiA (CTB_2071).
(6) D-Ribose 5-phosphate + D-Xylulose 5-phosphate <=> Sedoheptulose 7-phosphate + D-Glyceraldehyde 3-phosphate. Sedoheptulose 7-phosphate + D-Glyceraldehyde 3-phosphate <=> D-Ribose 5-phosphate + D-Xylulose 5-phosphate (R01641, EC 2.2.1.1). Catalysed by transketolase: tktB (CTB_7551).
(7) Sedoheptulose 7-phosphate + D-Glyceraldehyde 3-phosphate <=> D-Erythrose 4-phosphate + D-Fructose 6-phosphate (R08575, EC 2.2.1.2). Catalysed by transaldolase: tal (CTB_3081).
(8) D-Erythrose 4-phosphate + D-Xylulose 5-phosphate <=> D-Fructose 6-phosphate + D-Glyceraldehyde 3-phosphate. D-Fructose 6-phosphate + D-Glyceraldehyde 3-phosphate <=> D-Erythrose 4-phosphate + D-Xylulose 5-phosphate (R01067, EC 2.2.1.1). Catalysed by transketolase: tktB.
(9) D-Fructose 6-phosphate <=> alpha-D-Glucose 6-phosphate. alpha-D-Glucose 6-phosphate <=> D-Fructose 6-phosphate (R13199, EC 5.3.1.9). Catalysed by glucose-6-phosphate isomerase: pgi (CTB_3761).
(10) alpha-D-Glucose 6-phosphate <=> beta-D-Glucose 6-phosphate (R02739, EC 5.3.1.9). Catalysed by glucose-6-phosphate isomerase: pgi.

Reaction sequence 3
(1) L-Glutamate <=> L-Glutamyl-tRNA(Glu). tRNA(Glu) + L-Glutamate + ATP <=> L-Glutamyl-tRNA(Glu) + Diphosphate + AMP (R05578, EC 6.1.1.17). Catalysed by glutamyl-tRNA synthetase: gltX (CTB_4471).
(2) L-Glutamyl-tRNA(Glu) <=> (S)-4-Amino-5-oxopentanoate. L-Glutamyl-tRNA(Glu) + NADPH + H+ <=> (S)-4-Amino-5-oxopentanoate + tRNA(Glu) + NADP+ (R04109, EC 1.2.1.70). Catalysed by glutamyl-tRNA reductase: hemA (CTB_6671).
(3) (S)-4-Amino-5-oxopentanoate <=> 5-Aminolevulinate. 5-Aminolevulinate <=> (S)-4-Amino-5-oxopentanoate (R02272, EC 5.4.3.8). Catalysed by glutamate-1-semialdehyde 2,1-aminomutase: hemL (CTB_2041).
(4) 5-Aminolevulinate <=> Porphobilinogen. 2 5-Aminolevulinate <=> Porphobilinogen + 2 H2O (R00036, EC 4.2.1.24). Catalysed by porphobilinogen synthase: hemB (CTB_6371).
(5) Porphobilinogen <=> Hydroxymethylbilane. 4 Porphobilinogen + H2O <=> Hydroxymethylbilane + 4 Ammonia (R00084, EC 2.5.1.61). Catalysed by hydroxymethylbilane synthase: hemC (CTB_2941).
(6) Hydroxymethylbilane <=> Uroporphyrinogen III. Hydroxymethylbilane <=> Uroporphyrinogen III + H2O (R03165, EC 4.2.1.75). Catalysed by uroporphyrinogen-III synthase: CTB_4341.
(7) Uroporphyrinogen III <=> Coproporphyrinogen III. Uroporphyrinogen III <=> Coproporphyrinogen III + 4 CO2 (R03197, EC 4.1.1.37). Catalysed by uroporphyrinogen decarboxylase: hemE (CTB_7521).
(8) Coproporphyrinogen III <=> Protoporphyrinogen IX. Coproporphyrinogen III + 2 S-Adenosyl-L-methionine <=> Protoporphyrinogen IX + 2 CO2 + 2 L-Methionine + 2 5'-Deoxyadenosine (R06895, EC 1.3.98.3). Catalysed by oxygen-independent coproporphyrinogen III oxidase: hemN (CTB_7511).
(9) Protoporphyrinogen IX <=> Protoporphyrin. Protoporphyrinogen IX + 3 Oxygen <=> Protoporphyrin + 3 Hydrogen peroxide (R03222, EC 1.3.3.4). Catalysed by protoporphyrinogen/coproporphyrinogen III oxidase: hemG (CTB_7501).
(10) Protoporphyrin <=> Heme. Protoporphyrin + Fe2+ <=> Heme + 2 H+ (R00310, EC 4.98.1.1). Catalysed by protoporphyrin/coproporphyrin ferrochelatase: hemZ (CTB_4871).

Reaction sequence 4 (genes listed for only part of it)
(1) GTP <=> 2,5-Diamino-6-(5-phospho-D-ribosylamino)pyrimidin-4(3H)-one. GTP + 4 H2O <=> Formate + 2,5-Diamino-6-(5-phospho-D-ribosylamino)pyrimidin-4(3H)-one + 2 Orthophosphate (R00425, EC 3.5.4.25). Catalysed by 3,4-dihydroxy 2-butanone 4-phosphate synthase / GTP cyclohydrolase II: ribA (CTB_7361).
(2) 2,5-Diamino-6-(5-phospho-D-ribosylamino)pyrimidin-4(3H)-one <=> Dihydroneopterin phosphate. 2,5-Diamino-6-(5-phospho-D-ribosylamino)pyrimidin-4(3H)-one <=> Dihydroneopterin phosphate + H2O (R11072, EC 4.2.1.160). Catalysed by 2,5-diamino-6-(5-phospho-D-ribosylamino)pyrimidin-4(3H)-one isomerase/dehydratase: trpC (CTB_3231).
(3) Dihydroneopterin phosphate <=> 7,8-Dihydroneopterin. Reaction R04621. No gene is listed for this step.
(4) 7,8-Dihydroneopterin <=> 6-(Hydroxymethyl)-7,8-dihydropterin. 7,8-Dihydroneopterin <=> Glycolaldehyde + 6-(Hydroxymethyl)-7,8-dihydropterin (R03504, EC 4.1.2.25). Catalysed by 7,8-dihydroneopterin aldolase/epimerase/oxygenase: folX (CTB_6181).
(5) 6-(Hydroxymethyl)-7,8-dihydropterin <=> 6-Hydroxymethyl-7,8-dihydropterin diphosphate. ATP + 6-(Hydroxymethyl)-7,8-dihydropterin <=> AMP + 6-Hydroxymethyl-7,8-dihydropterin diphosphate (R03503, EC 2.7.6.3). Catalysed by 2-amino-4-hydroxy-6-hydroxymethyldihydropteridine diphosphokinase / dihydropteroate synthase: folP (CTB_6171).
(6) From the product of step 4: 6-(Hydroxymethyl)-7,8-dihydropterin <=> Dihydropteroate. 6-(Hydroxymethyl)-7,8-dihydropterin + 4-Aminobenzoate <=> Dihydropteroate + H2O (R03066, EC 2.5.1.15). Catalysed by 2-amino-4-hydroxy-6-hydroxymethyldihydropteridine diphosphokinase / dihydropteroate synthase: folP.
(7) From the product of step 5: 6-Hydroxymethyl-7,8-dihydropterin diphosphate <=> Dihydropteroate. 6-Hydroxymethyl-7,8-dihydropterin diphosphate + 4-Aminobenzoate <=> Diphosphate + Dihydropteroate (R03067, EC 2.5.1.15). Catalysed by 2-amino-4-hydroxy-6-hydroxymethyldihydropteridine diphosphokinase / dihydropteroate synthase: folP.
(8) Dihydropteroate <=> Dihydrofolate. ATP + Dihydropteroate + L-Glutamate <=> ADP + Orthophosphate + Dihydrofolate (R02237, EC 6.3.2.12, 6.3.2.17). Catalysed by dihydrofolate synthase / folylpolyglutamate synthase: CTB_6151.
(9) Dihydrofolate <=> Tetrahydrofolate. Tetrahydrofolate + NAD+ <=> Dihydrofolate + NADH + H+ (R00936, EC 1.5.1.3). Catalysed by dihydrofolate reductase: folA (CTB_6161). Alternatively: Tetrahydrofolate + NADP+ <=> Dihydrofolate + NADPH + H+ (R00939, EC 1.5.1.3). Catalysed by dihydrofolate reductase: folA.

Reaction sequence 5
(1) ADP <=> dADP. dADP + Thioredoxin disulfide + H2O <=> Thioredoxin + ADP (R02017, EC 1.17.4.1). Catalysed by ribonucleoside-diphosphate reductase alpha chain: nrdA (CTB_8351); ribonucleoside-diphosphate reductase beta chain: nrdB (CTB_8361).
(2) dADP <=> dATP. ATP + dADP <=> ADP + dATP (R01137, EC 2.7.4.6). Catalysed by nucleoside-diphosphate kinase: ndk (CTB_5031).
(3) New starting compound: GDP <=> dGDP. dGDP + Thioredoxin disulfide + H2O <=> GDP + Thioredoxin (R02019, EC 1.17.4.1). Catalysed by ribonucleoside-diphosphate reductase alpha chain: nrdA; ribonucleoside-diphosphate reductase beta chain: nrdB.
(4) dGDP <=> dGTP. ATP + dGDP <=> ADP + dGTP (R01857, EC 2.7.4.6). Catalysed by nucleoside-diphosphate kinase: ndk.
(5) New starting compound: CDP <=> dCDP. dCDP + Thioredoxin disulfide + H2O <=> Thioredoxin + CDP (R02024, EC 1.17.4.1). Catalysed by ribonucleoside-diphosphate reductase alpha chain: nrdA; ribonucleoside-diphosphate reductase beta chain: nrdB.
(6) dCDP <=> dCTP. ATP + dCDP <=> ADP + dCTP (R02326, EC 2.7.4.6). Catalysed by nucleoside-diphosphate kinase: ndk.
(7) New starting compound: UDP <=> dUDP. dUDP + Thioredoxin disulfide + H2O <=> Thioredoxin + UDP (R02018, EC 1.17.4.1). Catalysed by ribonucleoside-diphosphate reductase alpha chain: nrdA; ribonucleoside-diphosphate reductase beta chain: nrdB.
(8) dUDP <=> dUTP. ATP + dUDP <=> ADP + dUTP (R02331, EC 2.7.4.6). Catalysed by nucleoside-diphosphate kinase: ndk.

Reaction sequence 6
(1) Phosphoenolpyruvate + D-Erythrose 4-phosphate <=> 2-Dehydro-3-deoxy-D-arabino-heptonate 7-phosphate. Phosphoenolpyruvate + D-Erythrose 4-phosphate + H2O <=> 2-Dehydro-3-deoxy-D-arabino-heptonate 7-phosphate + Orthophosphate (R01826, EC 2.5.1.54). Catalysed by 3-deoxy-7-phosphoheptulonate synthase: aroG (CTB_3801).
(2) 2-Dehydro-3-deoxy-D-arabino-heptonate 7-phosphate <=> 3-Dehydroquinate. 2-Dehydro-3-deoxy-D-arabino-heptonate 7-phosphate <=> 3-Dehydroquinate + Orthophosphate (R03083, EC 4.2.3.4). Catalysed by 3-dehydroquinate synthase: aroB (CTB_3671).
(3) 3-Dehydroquinate <=> 3-Dehydroshikimate. 3-Dehydroquinate <=> 3-Dehydroshikimate + H2O (R03084, EC 4.2.1.10). Catalysed by 3-dehydroquinate dehydratase / shikimate dehydrogenase: aroE (CTB_3681).
(4) 3-Dehydroshikimate <=> Shikimate. Shikimate + NADP+ <=> 3-Dehydroshikimate + NADPH + H+ (R02413, EC 1.1.1.25). Catalysed by 3-dehydroquinate dehydratase / shikimate dehydrogenase: aroE.
(5) Shikimate <=> Shikimate 3-phosphate. ATP + Shikimate <=> ADP + Shikimate 3-phosphate (R02412, EC 2.7.1.71). Catalysed by shikimate kinase: aroL (CTB_3651).
(6) Shikimate 3-phosphate <=> 5-O-(1-Carboxyvinyl)-3-phosphoshikimate. Phosphoenolpyruvate + Shikimate 3-phosphate <=> Orthophosphate + 5-O-(1-Carboxyvinyl)-3-phosphoshikimate (R03460, EC 2.5.1.19). Catalysed by 3-phosphoshikimate 1-carboxyvinyltransferase: aroA (CTB_3641).
(7) 5-O-(1-Carboxyvinyl)-3-phosphoshikimate <=> Chorismate. 5-O-(1-Carboxyvinyl)-3-phosphoshikimate <=> Chorismate + Orthophosphate (R01714, EC 4.2.3.5). Catalysed by chorismate synthase: aroC (CTB_3661).

Reaction sequence 7
(1) Glycerone phosphate <=> D-Glyceraldehyde 3-phosphate. D-Glyceraldehyde 3-phosphate <=> Glycerone phosphate (R01015, EC 5.3.1.1). Catalysed by triosephosphate isomerase (TIM): tpiS (CTB_3241).
(2) D-Glyceraldehyde 3-phosphate <=> 3-Phospho-D-glyceroyl phosphate. D-Glyceraldehyde 3-phosphate + Orthophosphate + NAD+ <=> 3-Phospho-D-glyceroyl phosphate + NADH + H+ (R01061, EC 1.2.1.12). Catalysed by glyceraldehyde 3-phosphate dehydrogenase (phosphorylating): gapA (CTB_5081).
(3) 3-Phospho-D-glyceroyl phosphate <=> 3-Phospho-D-glycerate. ATP + 3-Phospho-D-glycerate <=> ADP + 3-Phospho-D-glyceroyl phosphate (R01512, EC 2.7.2.3). Catalysed by phosphoglycerate kinase: pgk (CTB_6981).
(4) 3-Phospho-D-glycerate <=> 2-Phospho-D-glycerate. 2-Phospho-D-glycerate <=> 3-Phospho-D-glycerate (R01518, EC 5.4.2.11). Catalysed by 2,3-bisphosphoglycerate-dependent phosphoglycerate mutase: pgmA (CTB_7271).
(5) 2-Phospho-D-glycerate <=> Phosphoenolpyruvate. 2-Phospho-D-glycerate <=> Phosphoenolpyruvate + H2O (R00658, EC 4.2.1.11). Catalysed by enolase 1/2/3: eno (CTB_5901).
(6) Phosphoenolpyruvate <=> Pyruvate. ATP + Pyruvate <=> ADP + Phosphoenolpyruvate (R00200, EC 2.7.1.40). Catalysed by pyruvate kinase: pykF (CTB_3291).

Reaction sequence 8
(1) UMP <=> UDP. ATP + UMP <=> ADP + UDP (R00158, EC 2.7.4.22). Catalysed by uridylate kinase: pyrH (CTB_6831).
(2) UDP <=> UTP. ATP + UDP <=> ADP + UTP (R00156, EC 2.7.4.6). Catalysed by nucleoside-diphosphate kinase: ndk.
(3) UTP <=> CTP. ATP + UTP + Ammonia <=> ADP + Orthophosphate + CTP (R00571, EC 6.3.4.2). Catalysed by CTP synthase: pyrG (CTB_1771). Alternatively: ATP + UTP + L-Glutamine + H2O <=> ADP + Orthophosphate + CTP + L-Glutamate (R00573, EC 6.3.4.2). Catalysed by CTP synthase: pyrG.
(4) CTP <=> CDP. ATP + CDP <=> ADP + CTP (R00570, EC 2.7.4.6). Catalysed by nucleoside-diphosphate kinase: ndk.

Reaction sequence 9 (genes listed for only part of it)
(1) Acetyl-CoA <=> Malonyl-CoA. ATP + Acetyl-CoA + HCO3- <=> ADP + Orthophosphate + Malonyl-CoA (R00742, EC 6.4.1.2). Catalysed by acetyl-CoA carboxylase, biotin carboxylase subunit: accC (CTB_1231); acetyl-CoA carboxylase carboxyl transferase subunit alpha: accA (CTB_2601); acetyl-CoA carboxylase carboxyl transferase subunit beta: accD (CTB_2881); acetyl-CoA carboxylase biotin carboxyl carrier protein: accB (CTB_1221).
(2) Malonyl-CoA <=> Malonyl-[acyl-carrier protein]. Malonyl-CoA + Acyl-carrier protein <=> CoA + Malonyl-[acyl-carrier protein] (R01626, EC 2.3.1.39). Catalysed by [acyl-carrier-protein] S-malonyltransferase: fabD (CTB_2331).
(3) From the substrate of step 1: Acetyl-CoA <=> Acetyl-[acyl-carrier protein]. Reaction R01624. No gene is listed for this step.
(4) Acetyl-[acyl-carrier protein] + Malonyl-[acyl-carrier protein] <=> Acetoacetyl-[acp]. Reaction R04355 (fabF), as in step 1 of reaction sequence 1.
- Alternative to steps 3-4: Acetyl-CoA + Malonyl-[acyl-carrier protein] <=> Acetoacetyl-[acp]. Acetyl-CoA + Malonyl-[acyl-carrier protein] <=> Acetoacetyl-[acp] + CoA + CO2 (R10707, EC 2.3.1.180). Catalysed by 3-oxoacyl-[acyl-carrier-protein] synthase III: fabH (CTB_2341).

Reaction sequence 10
(1) D-Fructose 6-phosphate <=> D-Glucosamine 6-phosphate. L-Glutamine + D-Fructose 6-phosphate <=> L-Glutamate + D-Glucosamine 6-phosphate (R00768, EC 2.6.1.16). Catalysed by glutamine---fructose-6-phosphate transaminase (isomerizing): glmS (CTB_8241).
(2) D-Glucosamine 6-phosphate <=> alpha-D-Glucosamine 1-phosphate. alpha-D-Glucosamine 1-phosphate <=> D-Glucosamine 6-phosphate (R02060, EC 5.4.2.10). Catalysed by phosphoglucosamine mutase: CTB_8231.
(3) alpha-D-Glucosamine 1-phosphate <=> N-Acetyl-alpha-D-glucosamine 1-phosphate. Acetyl-CoA + alpha-D-Glucosamine 1-phosphate <=> CoA + N-Acetyl-alpha-D-glucosamine 1-phosphate (R05332, EC 2.3.1.157). Catalysed by glucosamine-1-phosphate N-acetyltransferase: glmU (CTB_6331).
(4) N-Acetyl-alpha-D-glucosamine 1-phosphate <=> UDP-N-acetyl-alpha-D-glucosamine. UTP + N-Acetyl-alpha-D-glucosamine 1-phosphate <=> Diphosphate + UDP-N-acetyl-alpha-D-glucosamine (R00416, EC 2.7.7.23). Catalysed by UDP-N-acetylglucosamine/UDP-N-acetylgalactosamine diphosphorylase: CTB_7201.

Reaction sequence 11
(1) Phosphatidate <=> CDP-diacylglycerol. CTP + Phosphatidate <=> Diphosphate + CDP-diacylglycerol (R01799, EC 2.7.7.41). Catalysed by phosphatidate cytidylyltransferase: cdsA (CTB_4531).
(2) CDP-diacylglycerol <=> Phosphatidylserine. CDP-diacylglycerol + L-Serine <=> CMP + Phosphatidylserine (R01800, EC 2.7.8.8). Catalysed by CDP-diacylglycerol---serine O-phosphatidyltransferase: pssA (CTB_8341).
(3) Phosphatidylserine <=> Phosphatidylethanolamine. Phosphatidylserine <=> Phosphatidylethanolamine + CO2 (R02055, EC 4.1.1.65). Catalysed by phosphatidylserine decarboxylase: psdD (CTB_7041).

Reaction sequence 12 (genes listed for only part of it)
(1) D-Glucose 1-phosphate <=> UDP-glucose. Reaction R00289. No gene is listed for this step.
(2) UDP-glucose <=> Amylose. Reaction R00292. No gene is listed for this step.
(3) From the substrate of step 1: D-Glucose 1-phosphate <=> ADP-glucose. ATP + D-Glucose 1-phosphate <=> Diphosphate + ADP-glucose (R00948, EC 2.7.7.27). Catalysed by glucose-1-phosphate adenylyltransferase: glgC (CTB_4911).
(4) ADP-glucose <=> Amylose. ADP-glucose + Amylose <=> ADP + Amylose (R02421, EC 2.4.1.21). Catalysed by starch synthase: glgA (CTB_8041).
(5) Amylose <=> Starch (R02110, EC 2.4.1.18). Catalysed by 1,4-alpha-glucan branching enzyme: glgB (CTB_8771).

Reaction sequence 13 (genes listed for only part of it)
(1) CO2 + D-Ribulose 1,5-bisphosphate <=> 3-Phospho-D-glycerate. Reaction R00024. No gene is listed for this step.
(2) 3-Phospho-D-glycerate <=> 3-Phospho-D-glyceroyl phosphate. Reaction R01512 (pgk), as in step 3 of reaction sequence 7.
(3) 3-Phospho-D-glyceroyl phosphate <=> D-Glyceraldehyde 3-phosphate. Reaction R01061 (gapA), as in step 2 of reaction sequence 7.
(4) D-Glyceraldehyde 3-phosphate <=> Glycerone phosphate. Reaction R01015 (tpiS), as in step 1 of reaction sequence 7.
(5) D-Glyceraldehyde 3-phosphate + Glycerone phosphate <=> D-Fructose 1,6-bisphosphate. D-Fructose 1,6-bisphosphate <=> Glycerone phosphate + D-Glyceraldehyde 3-phosphate (R01068, EC 4.1.2.13). Catalysed by fructose-bisphosphate aldolase, class I: dhnA (CTB_2091).
(6) D-Fructose 1,6-bisphosphate <=> D-Fructose 6-phosphate. Reaction R00762. No gene is listed for this step.
(7) D-Fructose 6-phosphate + D-Glyceraldehyde 3-phosphate <=> D-Erythrose 4-phosphate + D-Xylulose 5-phosphate. Reaction R01067 (tktB), as in step 8 of reaction sequence 2.
(8) D-Erythrose 4-phosphate + Glycerone phosphate <=> Sedoheptulose 1,7-bisphosphate. Sedoheptulose 1,7-bisphosphate <=> Glycerone phosphate + D-Erythrose 4-phosphate (R01829, EC 4.1.2.13). Catalysed by fructose-bisphosphate aldolase, class I: dhnA.
(9) From the product of step 7: D-Erythrose 4-phosphate + D-Fructose 6-phosphate <=> Sedoheptulose 7-phosphate + D-Glyceraldehyde 3-phosphate. Reaction R08575 (tal), as in step 7 of reaction sequence 2.
(10) From the product of step 8: Sedoheptulose 1,7-bisphosphate <=> Sedoheptulose 7-phosphate. Reaction R01845. No gene is listed for this step.
(11) Sedoheptulose 7-phosphate + D-Glyceraldehyde 3-phosphate <=> D-Ribose 5-phosphate + D-Xylulose 5-phosphate. Reaction R01641 (tktB), as in step 6 of reaction sequence 2.
(12) D-Ribose 5-phosphate <=> D-Ribulose 5-phosphate. Reaction R01056 (rpiA), as in step 5 of reaction sequence 2.
(13) From the product of step 11: D-Xylulose 5-phosphate <=> D-Ribulose 5-phosphate. Reaction R01529 (araD), as in step 4 of reaction sequence 2.
(14) D-Ribulose 5-phosphate <=> D-Ribulose 1,5-bisphosphate. Reaction R01523. No gene is listed for this step.

Reaction sequence 14 (genes listed for only part of it)
(1) GTP <=> 2,5-Diamino-6-(5-phospho-D-ribosylamino)pyrimidin-4(3H)-one. Reaction R00425 (ribA), as in step 1 of reaction sequence 4.
(2) 2,5-Diamino-6-(5-phospho-D-ribosylamino)pyrimidin-4(3H)-one <=> 5-Amino-6-(5'-phosphoribosylamino)uracil. 2,5-Diamino-6-(5-phospho-D-ribosylamino)pyrimidin-4(3H)-one + H2O <=> 5-Amino-6-(5'-phosphoribosylamino)uracil + Ammonia (R03459, EC 3.5.4.26). Catalysed by diaminohydroxyphosphoribosylaminopyrimidine deaminase / 5-amino-6-(5-phosphoribosylamino)uracil reductase: ribD (CTB_7351).
(3) 5-Amino-6-(5'-phosphoribosylamino)uracil <=> 5-Amino-6-(5'-phospho-D-ribitylamino)uracil. 5-Amino-6-(5'-phospho-D-ribitylamino)uracil + NADP+ <=> 5-Amino-6-(5'-phosphoribosylamino)uracil + NADPH + H+ (R03458, EC 1.1.1.193). Catalysed by diaminohydroxyphosphoribosylaminopyrimidine deaminase / 5-amino-6-(5-phosphoribosylamino)uracil reductase: ribD.
(4) 5-Amino-6-(5'-phospho-D-ribitylamino)uracil <=> 5-Amino-6-(1-D-ribitylamino)uracil. Reaction R07280. No gene is listed for this step.
(5) New starting compound: D-Ribulose 5-phosphate <=> L-3,4-Dihydroxybutan-2-one 4-phosphate. D-Ribulose 5-phosphate <=> L-3,4-Dihydroxybutan-2-one 4-phosphate + Formate (R07281, EC 4.1.99.12). Catalysed by 3,4-dihydroxy 2-butanone 4-phosphate synthase / GTP cyclohydrolase II: ribA.
(6) 5-Amino-6-(1-D-ribitylamino)uracil + L-3,4-Dihydroxybutan-2-one 4-phosphate <=> 6,7-Dimethyl-8-(D-ribityl)lumazine. 5-Amino-6-(1-D-ribitylamino)uracil + L-3,4-Dihydroxybutan-2-one 4-phosphate <=> 6,7-Dimethyl-8-(D-ribityl)lumazine + 2 H2O + Orthophosphate (R04457, EC 2.5.1.78). Catalysed by 6,7-dimethyl-8-ribityllumazine synthase: ribH (CTB_7371).
(7) 6,7-Dimethyl-8-(D-ribityl)lumazine <=> Riboflavin. 2 6,7-Dimethyl-8-(D-ribityl)lumazine <=> Riboflavin + 5-Amino-6-(1-D-ribitylamino)uracil (R00066, EC 2.5.1.9). Catalysed by riboflavin synthase: ribC (CTB_4041).

This pathway is Metabolic pathways - Chlamydia trachomatis B/TZ1A828/OT.
KEGG pathway ctz01100
Class: Pathway map
